Nucleotide metabolism - Lactiplantibacillus plantarum subsp. plantarum P-8
KEGG pathway lpr01232
Organism: Lactiplantibacillus plantarum subsp. plantarum P-8 (Prokaryotes > Bacteria > Bacilli > Lactiplantibacillus)
The steps and any description are KEGG's general ones. This genome's genes are matched to them by orthology.
Class: Pathway map

Deoxyribonucleotide biosynthesis, ADP/GDP/CDP/UDP => dATP/dGTP/dCTP/dUTP (module M00053, complete in this genome)
1. ADP => dADP. dADP + Thioredoxin disulfide + H2O <=> Thioredoxin + ADP (R02017, EC 1.17.4.1). Catalysed by ribonucleoside-diphosphate reductase alpha chain: LBP_cg0508; ribonucleoside-diphosphate reductase beta chain: LBP_cg0507.
2. dADP <=> dATP. ATP + dADP <=> ADP + dATP (R01137, EC 2.7.4.6). Catalysed by nucleoside-diphosphate kinase: LBP_cg0215.
3. New starting compound: GDP => dGDP. dGDP + Thioredoxin disulfide + H2O <=> GDP + Thioredoxin (R02019, EC 1.17.4.1). Catalysed by ribonucleoside-diphosphate reductase alpha chain: LBP_cg0508; ribonucleoside-diphosphate reductase beta chain: LBP_cg0507.
4. dGDP <=> dGTP. ATP + dGDP <=> ADP + dGTP (R01857, EC 2.7.4.6). Catalysed by nucleoside-diphosphate kinase: LBP_cg0215.
5. New starting compound: CDP => dCDP. dCDP + Thioredoxin disulfide + H2O <=> Thioredoxin + CDP (R02024, EC 1.17.4.1). Catalysed by ribonucleoside-diphosphate reductase alpha chain: LBP_cg0508; ribonucleoside-diphosphate reductase beta chain: LBP_cg0507.
6. dCDP <=> dCTP. ATP + dCDP <=> ADP + dCTP (R02326, EC 2.7.4.6). Catalysed by nucleoside-diphosphate kinase: LBP_cg0215.
7. New starting compound: UDP <=> dUDP. dUDP + Thioredoxin disulfide + H2O <=> Thioredoxin + UDP (R02018, EC 1.17.4.1). Catalysed by ribonucleoside-diphosphate reductase alpha chain: LBP_cg0508; ribonucleoside-diphosphate reductase beta chain: LBP_cg0507.
8. dUDP <=> dUTP. ATP + dUDP <=> ADP + dUTP (R02331, EC 2.7.4.6). Catalysed by nucleoside-diphosphate kinase: LBP_cg0215.

Pyrimidine deoxyribonucleotide biosynthesis, UDP => dTTP (module M00938, complete in this genome)
1. UDP <=> dUDP. Reaction R02018 (LBP_cg0508, LBP_cg0507), as in step 7 of module M00053.
2. dUDP <=> dUTP. Reaction R02331 (LBP_cg0215), as in step 8 of module M00053.
3. dUTP => dUMP. dUTP + H2O <=> dUMP + Diphosphate (R02100, EC 3.6.1.23). Catalysed by dUTP diphosphatase: LBP_cg0485.
4. dUMP => dTMP. dUMP + 5,10-Methylenetetrahydrofolate <=> Dihydrofolate + dTMP (R02101, EC 2.1.1.45). Catalysed by thymidylate synthase: LBP_cg1453.
5. dTMP => dTDP. ATP + dTMP <=> ADP + dTDP (R02094, EC 2.7.4.9). Catalysed by dTMP kinase: LBP_cg0516.
6. dTDP <=> dTTP. ATP + dTDP <=> ADP + dTTP (R02093, EC 2.7.4.6). Catalysed by nucleoside-diphosphate kinase: LBP_cg0215.

Guanine ribonucleotide biosynthesis, IMP => GDP,GTP (module M00050, complete in this genome)
1. IMP => Xanthosine 5'-phosphate. IMP + NAD+ + H2O <=> Xanthosine 5'-phosphate + NADH + H+ (R01130, EC 1.1.1.205). Catalysed by IMP dehydrogenase: LBP_cg2598.
2. Xanthosine 5'-phosphate => GMP. ATP + Xanthosine 5'-phosphate + Ammonia <=> AMP + Diphosphate + GMP (R01230, EC 6.3.5.2). Catalysed by GMP synthase (glutamine-hydrolysing): LBP_cg0696. Alternatively: ATP + Xanthosine 5'-phosphate + L-Glutamine + H2O <=> AMP + Diphosphate + GMP + L-Glutamate (R01231, EC 6.3.5.2). Catalysed by GMP synthase (glutamine-hydrolysing): LBP_cg0696.
3. GMP <=> GDP. ATP + GMP <=> ADP + GDP (R00332, EC 2.7.4.8). Catalysed by guanylate kinase: LBP_cg0658, LBP_cg1228.
4. GDP <=> GTP. ATP + GDP <=> ADP + GTP (R00330, EC 2.7.4.6). Catalysed by nucleoside-diphosphate kinase: LBP_cg0215.

Pyrimidine ribonucleotide biosynthesis, UMP => UDP/UTP,CDP/CTP (module M00052, complete in this genome)
1. UMP <=> UDP. ATP + UMP <=> ADP + UDP (R00158, EC 2.7.4.22). Catalysed by uridylate kinase: LBP_cg1612.
2. UDP <=> UTP. ATP + UDP <=> ADP + UTP (R00156, EC 2.7.4.6). Catalysed by nucleoside-diphosphate kinase: LBP_cg0215.
3. UTP => CTP. ATP + UTP + Ammonia <=> ADP + Orthophosphate + CTP (R00571, EC 6.3.4.2). Catalysed by CTP synthase: LBP_cg0394. Alternatively: ATP + UTP + L-Glutamine + H2O <=> ADP + Orthophosphate + CTP + L-Glutamate (R00573, EC 6.3.4.2). Catalysed by CTP synthase: LBP_cg0394.
4. CTP <=> CDP. ATP + CDP <=> ADP + CTP (R00570, EC 2.7.4.6). Catalysed by nucleoside-diphosphate kinase: LBP_cg0215.

Adenine ribonucleotide biosynthesis, IMP => ADP,ATP (module M00049, complete in this genome)
1. IMP => N6-(1,2-Dicarboxyethyl)-AMP. GTP + IMP + L-Aspartate <=> GDP + Orthophosphate + N6-(1,2-Dicarboxyethyl)-AMP (R01135, EC 6.3.4.4). Catalysed by adenylosuccinate synthase: LBP_cg2669.
2. N6-(1,2-Dicarboxyethyl)-AMP => AMP. N6-(1,2-Dicarboxyethyl)-AMP <=> Fumarate + AMP (R01083, EC 4.3.2.2). Catalysed by adenylosuccinate lyase: LBP_cg2668.
3. AMP <=> ADP. ATP + AMP <=> 2 ADP (R00127, EC 2.7.4.3). Catalysed by adenylate kinase: LBP_cg0832.
4. ADP <=> ATP. ATP + NDP <=> ADP + Nucleoside triphosphate (R00331, EC 2.7.4.6). Catalysed by nucleoside-diphosphate kinase: LBP_cg0215.

Further reactions
Adenine <=> AMP. AMP + Diphosphate <=> Adenine + 5-Phospho-alpha-D-ribose 1-diphosphate (R00190, EC 2.4.2.7). Catalysed by adenine phosphoribosyltransferase: LBP_cg1695.
Adenine => Hypoxanthine. Adenine + H2O <=> Hypoxanthine + Ammonia (R01244, EC 3.5.4.2). Catalysed by adenine deaminase: LBP_cg2718.
Hypoxanthine => IMP. IMP + Diphosphate <=> Hypoxanthine + 5-Phospho-alpha-D-ribose 1-diphosphate (R01132, EC 2.4.2.8). Catalysed by hypoxanthine phosphoribosyltransferase: LBP_cg0438.
GMP => IMP. IMP + Ammonia + NADP+ <=> GMP + NADPH + H+ (R01134, EC 1.7.1.7). Catalysed by GMP reductase: LBP_cg2670.
Guanine => GMP. GMP + Diphosphate <=> Guanine + 5-Phospho-alpha-D-ribose 1-diphosphate (R01229, EC 2.4.2.22, 2.4.2.8). Catalysed by hypoxanthine phosphoribosyltransferase: LBP_cg0438; xanthine phosphoribosyltransferase: LBP_cg0903.
dGMP <=> dGDP. ATP + dGMP <=> ADP + dGDP (R02090, EC 2.7.4.8). Catalysed by guanylate kinase: LBP_cg0658, LBP_cg1228.
Uracil => UMP. UMP + Diphosphate <=> Uracil + 5-Phospho-alpha-D-ribose 1-diphosphate (R00966, EC 2.4.2.9). Catalysed by uracil phosphoribosyltransferase: LBP_cg1950; pyrimidine operon attenuation protein / uracil phosphoribosyltransferase: LBP_cg1380, LBP_cg2214.
Uridine => UMP. ATP + Uridine <=> ADP + UMP (R00964, EC 2.7.1.48). Catalysed by uridine kinase: LBP_cg1183.
Uridine => UMP. GTP + Uridine <=> GDP + UMP (R00968, EC 2.7.1.48). Catalysed by uridine kinase: LBP_cg1183.
Cytidine => CMP. ATP + Cytidine <=> ADP + CMP (R00513, EC 2.7.1.48). Catalysed by uridine kinase: LBP_cg1183.
CMP <=> CDP. ATP + CMP <=> ADP + CDP (R00512, EC 2.7.4.25). Catalysed by CMP/dCMP kinase: LBP_cg1464.
Cytidine => CMP. GTP + Cytidine <=> GDP + CMP (R00517, EC 2.7.1.48). Catalysed by uridine kinase: LBP_cg1183.
dCMP => dUMP. dCMP + H2O <=> dUMP + Ammonia (R01663, EC 3.5.4.12). Catalysed by dCMP deaminase: LBP_cg1736.
dUMP => dUDP. ATP + dUMP <=> ADP + dUDP (R02098, EC 2.7.4.9). Catalysed by dTMP kinase: LBP_cg0516.
Deoxyuridine => dUMP. ATP + Deoxyuridine <=> ADP + dUMP (R02099, EC 2.7.1.21). Catalysed by thymidine kinase: LBP_cg1955.
dCMP <=> dCDP. ATP + dCMP <=> ADP + dCDP (R01665, EC 2.7.4.25). Catalysed by CMP/dCMP kinase: LBP_cg1464.
Thymidine => dTMP. ATP + Thymidine <=> ADP + dTMP (R01567, EC 2.7.1.21). Catalysed by thymidine kinase: LBP_cg1955.
Xanthine => Xanthosine 5'-phosphate. Xanthosine 5'-phosphate + Diphosphate <=> Xanthine + 5-Phospho-alpha-D-ribose 1-diphosphate (R02142, EC 2.4.2.22, 2.4.2.8). Catalysed by hypoxanthine phosphoribosyltransferase: LBP_cg0438; xanthine phosphoribosyltransferase: LBP_cg0903.
ATP => dATP. ATP + Formate <=> dATP + CO2 + H2O (R11634, EC 1.1.98.6). Catalysed by ribonucleoside-triphosphate reductase (formate): LBP_cg2401.
GTP => dGTP. GTP + Formate <=> dGTP + CO2 + H2O (R11633, EC 1.1.98.6). Catalysed by ribonucleoside-triphosphate reductase (formate): LBP_cg2401.
UTP => dUTP. UTP + Formate <=> dUTP + CO2 + H2O (R11635, EC 1.1.98.6). Catalysed by ribonucleoside-triphosphate reductase (formate): LBP_cg2401.
CTP => dCTP. CTP + Formate <=> dCTP + CO2 + H2O (R11636, EC 1.1.98.6). Catalysed by ribonucleoside-triphosphate reductase (formate): LBP_cg2401.
XTP => Xanthosine 5'-phosphate. XTP + H2O <=> Xanthosine 5'-phosphate + Diphosphate (R02720, EC 3.6.1.66). Catalysed by XTP/dITP diphosphohydrolase: LBP_cg1858, LBP_cg2690.
dIDP <=> dITP. ATP + dIDP <=> ADP + dITP (R03530, EC 2.7.4.6). Catalysed by nucleoside-diphosphate kinase: LBP_cg0215.
dITP => 2'-Deoxyinosine 5'-phosphate. dITP + H2O <=> 2'-Deoxyinosine 5'-phosphate + Diphosphate (R03531, EC 3.6.1.66). Catalysed by XTP/dITP diphosphohydrolase: LBP_cg1858, LBP_cg2690.
IDP <=> ITP. ATP + IDP <=> ADP + ITP (R00722, EC 2.7.4.6). Catalysed by nucleoside-diphosphate kinase: LBP_cg0215.
dAMP <=> dADP. ATP + dAMP <=> ADP + dADP (R01547, EC 2.7.4.3). Catalysed by adenylate kinase: LBP_cg0832.

Modules complete in this genome
Adenine ribonucleotide biosynthesis, IMP => ADP,ATP (M00049)
Guanine ribonucleotide biosynthesis, IMP => GDP,GTP (M00050)
Pyrimidine ribonucleotide biosynthesis, UMP => UDP/UTP,CDP/CTP (M00052)
Deoxyribonucleotide biosynthesis, ADP/GDP/CDP/UDP => dATP/dGTP/dCTP/dUTP (M00053)
Pyrimidine deoxyribonucleotide biosynthesis, UDP => dTTP (M00938)
